One subsystem of AGORA2 Staphylococcus aureus M1076, a genome-scale metabolic model of Staphylococcus aureus M1076, version 2.01: 21 reactions and 21 genes.

reaction | equation | compartment | EC | gene rule | PMID
aconitase (half-reaction A, Citrate hydro-lyase) | Citrate ⇌ cis-Aconitate + H2O | cytosol | 4.2.1.3 | unknown gene and U5I_RS08365 | -
aconitase (half-reaction B, Isocitrate hydro-lyase) | cis-Aconitate + H2O ⇌ Isocitrate | cytosol | 4.2.1.3 | unknown gene and U5I_RS08365 | -
isocitrate dehydrogenase NAD irreversible | Isocitrate + NAD+ → 2-Oxoglutarate + CO2 + NADH | cytosol | - | - | -
2-oxoglutarate synthase (rev) | CO2 + Reduced ferredoxin + Succinyl-CoA ⇌ 2-Oxoglutarate + CoA + Oxidized ferredoxin + H+ | cytosol | 1.2.7.3 | U5I_RS08060 or U5I_RS08065 | -
2-oxoglutarate dehydrogenase | 2-Oxoglutarate + H+ + Thiamine diphosphate → 3-Carboxy-1-hydroxypropyl-ThPP + CO2 | cytosol | 1.2.4.2 | 1158464.3.904_12.peg or 1158464.3.905_11.peg | -
3-Carboxy-1-hydroxypropyl-ThPP:lipoamide | 3-Carboxy-1-hydroxypropyl-ThPP + lipoamide ⇌ S-Succinyldihydrolipoamide + Thiamine diphosphate | cytosol | 1.2.4.2 | 1158464.3.904_12.peg or 1158464.3.905_11.peg | -
Isocitrate Dehydrogenase (NADP) | Isocitrate + NADP+ → 2-Oxoglutarate + CO2 + NADPH | cytosol | 1.1.1.42 | 1158464.3.1246_7.peg | -
Oxaloacetate synthase, reversible | Citrate + CoA + H+ ⇌ Acetyl-CoA + H2O + Oxaloacetate | cytosol | 2.3.3.1, 2.3.3.3, 4.1.3.7 | 1158464.3.1247.peg | -
Malate Dehydrogenase | L-malate + NAD+ ⇌ H+ + NADH + Oxaloacetate | cytosol | 1.1.1.299, 1.1.1.37 | 1158464.3.2475_38.peg | -
phosphoenolpyruvate carboxykinase | ATP + Oxaloacetate → ADP + CO2 + Phosphoenolpyruvate | cytosol | 4.1.1.49 | 1158464.3.1337_20.peg | -
succinate dehyrdogenase | FADH2 + Ubiquinone-8 ⇌ FAD + Ubiquinol-8 | cytosol | 1.3.99.1 | (U5I_RS07355 and U5I_RS07350) or U5I_RS07345 | -
fumarate reductase | Fumarate + Ubiquinol-8 → Ubiquinone-8 + Succinate | cytosol | 1.3.99.1 | - | -
succinate dehydrogenase | FAD + Succinate ⇌ FADH2 + Fumarate | cytosol | 1.3.5.2 | U5I_RS07345 and U5I_RS07350 and U5I_RS07355 | -
Fumarase | Fumarate + H2O ⇌ L-malate | cytosol | 4.2.1.2 | 1158464.3.1397_36.peg | -
(S)-Malate:FAD oxidoreductase, irreversible | FAD + L-malate → FADH2 + Oxaloacetate | cytosol | - | U5I_RS13725 or U5I_RS14905 | -
Malate dehydrogenase (ubiquinone 8 as acceptor) | L-malate + Ubiquinone-8 → Oxaloacetate + Ubiquinol-8 | cytosol | 1.1.5.4 | 1158464.3.1900_40.peg | -
Malate dehydrogenase (menaquinone 8 as acceptor) | L-malate + Menaquinone 8 → Menaquinol 8 + Oxaloacetate | cytosol | 1.1.5.4 | 1158464.3.1900_40.peg | -
succinate dehydrogenase (irreversible) | Ubiquinone-8 + Succinate → Fumarate + Ubiquinol-8 | cytosol | 1.3.5.2 | 1158464.3.635_32.peg or 1158464.3.636_27.peg or 1158464.3.637_28.peg | -
succinate dehydrogenase (irreversible) (menaquinone8) | Menaquinone 8 + Succinate → Fumarate + Menaquinol 8 | cytosol | - | 1158464.3.635_32.peg or 1158464.3.636_27.peg or 1158464.3.637_28.peg | -
succinyl-CoA synthetase (ADP-forming) | ATP + CoA + Succinate ⇌ ADP + phosphate + Succinyl-CoA | cytosol | 6.2.1.5 | 1158464.3.735_21.peg or 1158464.3.736_20.peg | -
succinyl-CoA:enzyme N6-(dihydrolipoyl)lysine S-succinyltransferase, irreversible | dihydrolipoamide + Succinyl-CoA → S-Succinyldihydrolipoamide + CoA | cytosol | - | 1158464.3.904_12.peg or 1158464.3.905_11.peg | -

Subsystem: Citric acid cycle